Amino sugar and nucleotide sugar metabolism in Streptococcus mitis (strain B6)
Subsystem of Path2Models BMID000000141410, a genome-scale metabolic model of Streptococcus mitis (strain B6). It holds 33 reactions and 53 genes.
The model assigns no subsystems; reactions are grouped by the KEGG pathway of their KEGG reaction, so a group may be only a fragment of its pathway. Arrows are two-way because the pipeline did not curate directions.

1. UDP-glucose 4-epimerase (MNXR55998_i), EC 5.1.3.2
   UDP-D-glucose(2-) ⇌ UDP-alpha-D-galactose  (intracellular)
   Genes: smi_0341 or smi_0668 or MetaCyc_GC91_674_MONOMER or MetaCyc_GC91_1764_MONOMER
   KEGG R00291

2. UDP-glucose:alpha-D-galactose-1-phosphate uridylyltransferase (MNXR56013_i), EC 2.7.7.12
   alpha-D-galactose 1-phosphate(2-) + UDP-D-glucose(2-) ⇌ alpha-D-glucose 1-phosphate(2-) + UDP-alpha-D-galactose  (intracellular)
   Genes: smi_0521
   KEGG R00955

3. alpha-D-Glucose 1-phosphate 1,6-phosphomutase (MNXR34277_i), EC 5.4.2.10, 5.4.2.2, 5.4.2.5, 5.4.2.6, 5.4.2.8
   alpha-D-glucose 6-phosphate(2-) ⇌ alpha-D-glucose 1-phosphate(2-)  (intracellular)
   Genes: smi_1173 or MetaCyc_GC91_1974_MONOMER
   KEGG R00959

4. UTP:alpha-D-glucose-1-phosphate uridylyltransferase (MNXR37123_i), EC 2.7.7.9
   H(+) + diphosphate(3-) + UDP-D-glucose(2-) ⇌ H(+) + UTP (3-) + alpha-D-glucose 1-phosphate(2-)  (intracellular)
   Genes: smi_0147 or MetaCyc_GC91_1768_MONOMER
   KEGG R00289

5. ATP:alpha-D-glucose-1-phosphate adenylyltransferase (MNXR33815_i), EC 2.7.7.27
   H(+) + ATP + alpha-D-glucose 1-phosphate(2-) ⇌ diphosphate(3-) + ADP-D-glucose  (intracellular)
   Genes: smi_1164 or smi_1165 or MetaCyc_GC91_1781_MONOMER
   KEGG R00948

6. UTP:N-acetyl-alpha-D-glucosamine-1-phosphate uridylyltransferase (MNXR5200_i), EC 2.7.7.23
   H(+) + diphosphate(3-) + UDP-N-acetyl-alpha-D-glucosamine(2-) ⇌ H(+) + UTP (3-) + N-acetyl-alpha-D-glucosamine 1-phosphate(2-)  (intracellular)
   Genes: smi_1291 or MetaCyc_GC91_1773_MONOMER
   KEGG R00416

7. Acetyl-CoA:D-glucosamine-1-phosphate N-acetyltransferase (MNXR2417_i), EC 2.3.1.157
   H(+) + CoA + N-acetyl-alpha-D-glucosamine 1-phosphate(2-) ⇌ acetyl-CoA(4-) + alpha-D-glucosamine 1-phosphate(1-)  (intracellular)
   Genes: smi_1291
   KEGG R05332

8. acetyl-CoA:D-glucosamine-6-phosphate N-acetyltransferase (MNXR375_i), EC 2.3.1.4
   H(+) + CoA + N-acetyl-D-glucosamine 6-phosphate ⇌ acetyl-CoA(4-) + 2-ammonio-2-deoxy-D-glucopyranose 6-phosphate(1-)  (intracellular)
   Genes: smi_0202
   KEGG R02058

9. L-glutamine:D-fructose-6-phosphate isomerase (deaminating) (MNXR37162_i), EC 2.6.1.16
   L-glutamine zwitterion + beta-D-fructofuranose 6-phosphate(2-) ⇌ 2-ammonio-2-deoxy-D-glucopyranose 6-phosphate(1-) + L-glutamate  (intracellular)
   Genes: smi_1850 or smi_0714 or smi_0880 or MetaCyc_GC91_1784_MONOMER
   KEGG R00768

10. D-glucosamine-6-phosphate aminohydrolase (ketol isomerizing) (MNXR37125_i), EC 3.5.99.6
   H2O + 2-ammonio-2-deoxy-D-glucopyranose 6-phosphate(1-) ⇌ NH4(+) + beta-D-fructofuranose 6-phosphate(2-)  (intracellular)
   Genes: smi_0714 or smi_0880 or smi_1850 or MetaCyc_GC91_705_MONOMER
   KEGG R00765

11. alpha-D-Glucose 6-phosphate ketol-isomerase (MNXR35757_i), EC 5.3.1.9
   beta-D-fructofuranose 6-phosphate(2-) ⇌ alpha-D-glucose 6-phosphate(2-)  (intracellular)
   Genes: smi_0157 or MetaCyc_GC91_1801_MONOMER
   KEGG R02740

12. Protein-N(pai)-phosphohistidine:sugar N(pai)-phosphotransferase (MNXR15133_i), EC 2.7.1.69
   2 H(+) + alpha-D-glucose 6-phosphate(2-) + Protein histidine ⇌ D-glucopyranose + Protein N(pi)-phospho-L-histidine  (intracellular)
   Genes: smi_1404
   KEGG R02738

13. Protein-N(pai)-phosphohistidine:sugar N(pai)-phosphotransferase (MNXR15097_i), EC 2.7.1.69
   2 H(+) + D-mannopyranose 6-phosphate(2-) + Protein histidine ⇌ D-mannopyranose + Protein N(pi)-phospho-L-histidine  (intracellular)
   Genes: smi_0080 or smi_0081 or smi_0082 or smi_0083 or smi_0272 or smi_0273 or smi_0274
   KEGG R02630

14. Protein-N(pai)-phosphohistidine:sugar N(pai)-phosphotransferase (MNXR18215_i), EC 2.7.1.69
   2 H(+) + N-acetyl-beta-muramate 6-phosphate + Protein histidine ⇌ N-acetylmuramate + Protein N(pi)-phospho-L-histidine  (intracellular)
   Genes: smi_1404
   KEGG R08559

15. ATP:D-mannose 6-phosphotransferase (MNXR2949_i), EC 2.7.1.1, 2.7.1.7
   H(+) + D-mannopyranose 6-phosphate(2-) + ADP ⇌ D-mannopyranose + ATP  (intracellular)
   Genes: smi_0080 or smi_0081 or smi_0082 or smi_0083 or smi_0272 or smi_0273 or smi_0274
   KEGG R01326

16. ATP:alpha-D-glucose 6-phosphotransferase (MNXR14890_i), EC 2.7.1.1, 2.7.1.2
   H(+) + alpha-D-glucose 6-phosphate(2-) + ADP ⇌ ATP + alpha-D-glucose  (intracellular)
   Genes: smi_1478
   KEGG R01786

17. Polyphosphate:D-glucose 6-phosphotransferase (MNXR14977_i), EC 2.7.1.63
   an oligophosphate + alpha-D-glucose ⇌ an oligophosphate + alpha-D-glucose 6-phosphate(2-)  (intracellular)
   Genes: smi_1478
   KEGG R02189

18. ATP:D-fructose 6-phosphotransferase (MNXR35952_i), EC 2.7.1.1, 2.7.1.4
   H(+) + ADP + beta-D-fructofuranose 6-phosphate(2-) ⇌ beta-D-fructofuranose + ATP  (intracellular)
   Genes: smi_1614 or MetaCyc_GC91_1259_MONOMER
   KEGG R00760, R00867

19. D-mannose-6-phosphate aldose-ketose-isomerase (MNXR35641_i), EC 5.3.1.8
   beta-D-fructofuranose 6-phosphate(2-) ⇌ D-mannopyranose 6-phosphate(2-)  (intracellular)
   Genes: smi_1427 or MetaCyc_GC91_1985_MONOMER
   KEGG R00772, R01819

20. D-mannose 6-phosphate 1,6-phosphomutase (MNXR4351_i), EC 5.4.2.8
   alpha-D-mannose 1-phosphate(2-) ⇌ D-mannopyranose 6-phosphate(2-)  (intracellular)
   Genes: MetaCyc_GC91_1974_MONOMER
   KEGG R01818

21. N-Acetyl-D-glucosamine-6-phosphate amidohydrolase (MNXR542_i), EC 3.5.1.25
   H2O + N-acetyl-D-glucosamine 6-phosphate ⇌ acetate + 2-ammonio-2-deoxy-D-glucopyranose 6-phosphate(1-)  (intracellular)
   Genes: smi_0202 or MetaCyc_GC91_1918_MONOMER
   KEGG R02059

22. D-Glucosamine 1-phosphate 1,6-phosphomutase (MNXR4183_i), EC 5.4.2.10, 5.4.2.2
   alpha-D-glucosamine 1-phosphate(1-) ⇌ 2-ammonio-2-deoxy-D-glucopyranose 6-phosphate(1-)  (intracellular)
   Genes: smi_1550 or MetaCyc_GC91_1208_MONOMER
   KEGG R02060

23. N-Acetyl-D-glucosamine 1-phosphate 1,6-phosphomutase (MNXR377_i), EC 5.4.2.3
   N-acetyl-D-glucosamine 6-phosphate ⇌ N-acetyl-alpha-D-glucosamine 1-phosphate(2-)  (intracellular)
   Genes: MetaCyc_GC91_1208_MONOMER
   KEGG R08193

24. UTP:alpha-D-galactose-1-phosphate uridylyltransferase (MNXR55540_i), EC 2.7.7.10
   H(+) + diphosphate(3-) + UDP-alpha-D-galactose ⇌ H(+) + UTP (3-) + alpha-D-galactose 1-phosphate(2-)  (intracellular)
   Genes: smi_0521 or MetaCyc_GC91_1767_MONOMER
   KEGG R00502

25. ATP:D-galactose 1-phosphotransferase (MNXR32659_i), EC 2.7.1.6
   H(+) + alpha-D-galactose 1-phosphate(2-) + ADP ⇌ ATP + D-galactopyranose  (intracellular)
   Genes: smi_0520
   KEGG R01092

26. GTP:alpha-D-mannose-1-phosphate guanylyltransferase (MNXR3412_i), EC 2.7.7.13
   H(+) + GTP + alpha-D-mannose 1-phosphate(2-) ⇌ diphosphate(3-) + GDP-alpha-D-mannose  (intracellular)
   KEGG R00885

27. Phosphoenolpyruvate:UDP-N-acetyl-D-glucosamine 1-carboxyvinyl-transferase (MNXR55980_i), EC 2.5.1.7
   UDP-N-acetyl-alpha-D-glucosamine(2-) + phosphoenolpyruvate ⇌ UDP-N-acetyl-3-O-(1-carboxylatovinyl)-alpha-D-glucosamine + phosphate  (intracellular)
   Genes: smi_0317 or smi_1157 or MetaCyc_GC91_1906_MONOMER or MetaCyc_GC91_1914_MONOMER
   KEGG R00660

28. UDP-N-acetylmuramate:NADP+ oxidoreductase (MNXR56251_i), EC 1.1.1.158
   H(+) + NADH(2-) + UDP-N-acetyl-3-O-(1-carboxylatovinyl)-alpha-D-glucosamine ⇌ UDP-N-acetyl-alpha-D-muramate + NAD(+)  (intracellular)
   Genes: smi_0742
   KEGG R03191

29. UDP-N-acetylmuramate:NADP+ oxidoreductase (MNXR55988_i), EC 1.1.1.158
   H(+) + UDP-N-acetyl-3-O-(1-carboxylatovinyl)-alpha-D-glucosamine + NADPH ⇌ NADP(+) + UDP-N-acetyl-alpha-D-muramate  (intracellular)
   Genes: smi_0742 or MetaCyc_GC91_1907_MONOMER
   KEGG R03192

30. N-Acetyl-D-glucosamine 6-phosphate 2-epimerase (MNXR55038_i), EC 5.1.3.9
   N-acetyl-D-glucosamine 6-phosphate ⇌ N-acetyl-D-mannosamine-6-phosphate  (intracellular)
   Genes: smi_0602 or smi_0793 or MetaCyc_GC91_1920_MONOMER or MetaCyc_GC91_1921_MONOMER
   KEGG R02087

31. ATP:N-acyl-D-mannosamine 6-phosphotransferase (MNXR55039_i), EC 2.7.1.59, 2.7.1.60
   H(+) + N-acetyl-D-mannosamine-6-phosphate + ADP ⇌ ATP + N-acetyl-alpha-D-mannosamine  (intracellular)
   KEGG R02705

32. D-Mannitol:NAD+ 2-oxidoreductase (MNXR54958_i), EC 4.1.3.3
   pyruvate + N-acetyl-alpha-D-mannosamine ⇌ N-acetylneuraminate  (intracellular)
   Genes: smi_0608 or smi_0794
   KEGG R01811

33. chitobiose N-acetylglucosaminohydrolase (MNXR5635_i), EC 3.2.1.52
   N,N'-diacetylchitobiose + H2O ⇌ 2 N-acetyl-D-glucosamine  (intracellular)
   Genes: smi_1537
   KEGG R00022, R06141

Genes: smi_1404, smi_0157, MetaCyc_GC91_1801_MONOMER, smi_1173, MetaCyc_GC91_1974_MONOMER, smi_1478, smi_0147, MetaCyc_GC91_1768_MONOMER, smi_0080, smi_0081, smi_0082, smi_0083, smi_0272, smi_0273, smi_0274, smi_1614, MetaCyc_GC91_1259_MONOMER, smi_1427, MetaCyc_GC91_1985_MONOMER, smi_0341, smi_0668, MetaCyc_GC91_674_MONOMER, MetaCyc_GC91_1764_MONOMER, smi_0521, smi_0520, smi_1850, smi_0714, smi_0880, MetaCyc_GC91_1784_MONOMER, smi_1164, smi_1165, MetaCyc_GC91_1781_MONOMER, smi_1291, MetaCyc_GC91_1773_MONOMER, MetaCyc_GC91_705_MONOMER, smi_0202, MetaCyc_GC91_1918_MONOMER, smi_1550, MetaCyc_GC91_1208_MONOMER, smi_0317, smi_1157, MetaCyc_GC91_1906_MONOMER, MetaCyc_GC91_1914_MONOMER, smi_0742, MetaCyc_GC91_1907_MONOMER, smi_0602, smi_0793, MetaCyc_GC91_1920_MONOMER, MetaCyc_GC91_1921_MONOMER, smi_1537, smi_0608, smi_0794, MetaCyc_GC91_1767_MONOMER